Vitamin B6 metabolism in an organism or community that the file does not name
Subsystem of Model Exported from COBRA Toolbox (yms-xjtu/gsmmv1), a genome-scale metabolic model of an organism or community that the file does not name. It holds 15 reactions and 6 genes.

- NADP + Pyridoxol <-> NADPH + H+ + Pyridoxal in the cytosol. Pyridoxine:NADP+ 4-oxidoreductase (EC 1.1.1.65), no gene assigned.
- ATP + Pyridoxal -> ADP + H+ + Pyridoxal phosphate in the cytosol. ATP:pyridoxal 5'-phosphotransferase (EC 2.7.1.35), encoded by TX73_RS14495.
- H2O + O2 + PM -> NH3 + H2O2 + Pyridoxal in the cytosol. Pyridoxamine:oxygen oxidoreductase (deaminating) (EC 1.4.3.5), encoded by TX73_RS06145.
- O2 + Pyridoxol -> H2O2 + Pyridoxal in the cytosol. Pyridoxine:oxygen oxidoreductase (deaminating) (EC 1.4.3.5), encoded by TX73_RS06145.
- H2O + NAD + D-Erythrose4-phosphate <-> NADH + 2 H+ + 4-Phosphoerythronate in the cytosol. D-erythrose 4-phosphate:NAD+ oxidoreductase (EC 1.2.1.72), no gene assigned.
- NAD + 4-Phosphoerythronate <-> NADH + H+ + 2-Oxo-3-hydroxy-4-phosphobutanoate in the cytosol. 4-phospho-D-erythronate:NAD+ 2-oxidoreductase (EC 1.1.1.290), no gene assigned.
- L-Glutamate + 2-Oxo-3-hydroxy-4-phosphobutanoate <-> 2-Oxoglutarate + 4-(Phosphonooxy)-threonine in the cytosol. O-Phospho-4-hydroxy-L-threonine:2-oxoglutarate aminotransferase (EC 2.6.1.52), encoded by TX73_RS22330.
- H2O + 4-(Phosphonooxy)-threonine -> Phosphate + 4-Hydroxy-L-threonine in the cytosol. O-Phospho-4-hydroxy-L-threonine phospho-lyase (adding water) (EC 4.2.3.1), encoded by TX73_RS04325.
- NAD + 4-(Phosphonooxy)-threonine <-> NADH + H+ + 2-Amino-3-oxo-4-phosphonooxybutyrate in the cytosol. NAD-dependent threonine 4-phosphate dehydrogenase (EC 1.1.1.262), encoded by TX73_RS15855.
- H+ + 2-Amino-3-oxo-4-phosphonooxybutyrate -> CO2 + 3-Amino-2-oxopropyl phosphate in the cytosol. rxn05116, no gene assigned.
- 1-deoxy-D-xylulose5-phosphate + 3-Amino-2-oxopropyl phosphate -> 2 H2O + Phosphate + H+ + Pyridoxine phosphate in the cytosol. pyridoxine 5'-phosphate synthase (EC 2.6.99.2), encoded by TX73_RS13960.
- O2 + Pyridoxine phosphate -> Pyridoxal phosphate + H2O2 in the cytosol. Pyridoxine 5-phosphate:oxygen oxidoreductase (deaminating) (EC 1.4.3.5), encoded by TX73_RS06145.
- ATP + Pyridoxol -> ADP + H+ + Pyridoxine phosphate in the cytosol. ATP:pyridoxine 5'-phosphotransferase (EC 2.7.1.35), encoded by TX73_RS14495.
- ATP + PM -> ADP + H+ + Pyridoxamine phosphate in the cytosol. ATP:pyridoxal 5'-phosphotransferase (EC 2.7.1.35), encoded by TX73_RS14495.
- H2O + O2 + Pyridoxamine phosphate -> NH3 + Pyridoxal phosphate + H2O2 in the cytosol. Pyridoxamine-5'-phosphate:oxygen oxidoreductase (deaminating) (EC 1.4.3.5), encoded by TX73_RS06145.